One subsystem of EMBL GEMs Rhodopseudomonas palustris BisA53, a genome-scale metabolic model of Rhodopseudomonas palustris BisA53: 3 reactions and 4 genes.
The model file names no subsystems; reactions are grouped by the subsystem or pathway that their identifiers have in BiGG, VMH, KEGG or MetaCyc, so a group may be only a fragment of its pathway.

1. Acetyl-CoA synthase (propionate), EC 6.2.1.17
   ATP + CoA + Propionate (n-C3:0) => AMP + Propanoyl-CoA + Diphosphate  (cytosol)
   Genes: WP_011663809.1 or WP_011665836.1 or WP_011665962.1

2. Propionyl-CoA carboxylase, EC 6.4.1.3
   ATP + Bicarbonate + Propanoyl-CoA => ADP + H+ + (S)-Methylmalonyl-CoA + Phosphate  (cytosol)
   Genes: WP_011663801.1

3. (S)-Methylmalonate semialdehyde:NAD+ oxidoreductase (CoA-propanoylating), EC 1.2.1.27
   CoA + NAD+ + (S)-Methylmalonate semialdehyde => CO2 + NADH + Propanoyl-CoA  (cytosol)

Genes: WP_011663809.1, WP_011665836.1, WP_011665962.1, WP_011663801.1

Subsystem: Propanoate metabolism